# C5-Branched dibasic acid metabolism - Burkholderia pseudomallei BPC006
KEGG pathway bpq00660
Organism: Burkholderia pseudomallei BPC006 (Prokaryotes > Bacteria > Betaproteobacteria > Burkholderia)
The steps and any description are KEGG's general ones. This genome's genes are matched to them by orthology.
Only part of this genome's gene assignments is listed here.
Class: Metabolism > Carbohydrate metabolism

Reactions:
  (R)-2-Methylmalate <=> 2-Methylmaleate. (R)-2-Methylmalate <=> 2-Methylmaleate + H2O (R03896, EC 4.2.1.35). Catalysed by 3-isopropylmalate/(R)-2-methylmalate dehydratase large subunit: BPC006_II2290.
  2-Methylmaleate <=> D-erythro-3-Methylmalate. 2-Methylmaleate + H2O <=> D-erythro-3-Methylmalate (R03898, EC 4.2.1.35). Catalysed by 3-isopropylmalate/(R)-2-methylmalate dehydratase large subunit: BPC006_II2290.
  Pyruvate => (S)-2-Acetolactate. (S)-2-Acetolactate + CO2 <=> 2 Pyruvate (R00226, EC 2.2.1.6). Catalysed by acetolactate synthase I/II/III large subunit: BPC006_I4040.
  Itaconate <=> Itaconyl-CoA. ATP + Itaconate + CoA <=> ADP + Orthophosphate + Itaconyl-CoA (R02404, EC 6.2.1.5). Catalysed by succinyl-CoA synthetase alpha subunit: BPC006_I0806; succinyl-CoA synthetase beta subunit: BPC006_I0805.
